Path2Models BMID000000141849: Glycerophospholipid metabolism
Organism: Staphylothermus marinus (strain ATCC 43588 / DSM 3639 / F1)
9 reactions and 9 genes.
The model assigns no subsystems; reactions are grouped by the KEGG pathway of their KEGG reaction, so a group may be only a fragment of its pathway. Arrows are two-way because the pipeline did not curate directions.

- H2O + sn-glycero-3-phosphoethanolamine zwitterion ⇌ H(+) + ethanolamine + sn-glycerol 3-phosphate(2-) in the intracellular. sn-Glycero-3-phosphoethanolamine glycerophosphohydrolase (EC 3.1.4.2, 3.1.4.46), encoded by SMAR_RS01310 or SMAR_RS03515 or SMAR_RS03595.
- H(+) + sn-glycerol 3-phosphate(2-) + FAD ⇌ H(+) + FADH2 + glycerone phosphate in the intracellular. sn-Glycerol-3-phosphate:(acceptor) 2-oxidoreductase (EC 1.1.5.3, 1.1.99.5), encoded by SMAR_RS01295.
- H(+) + NADPH + glycerone phosphate ⇌ sn-glycerol 1-phosphate(2-) + NADP(+) in the intracellular. sn-Glycerol-1-phosphate:NADP 2-oxidoreductase (EC 1.1.1.261), encoded by MetaCyc_GHK2_967_MONOMER.
- diphosphate(3-) + sn-3-O-(geranylgeranyl)glycerol 1-phosphate(2-) ⇌ sn-glycerol 1-phosphate(2-) + Geranylgeranyl diphosphate in the intracellular. Geranylgeranyl diphosphate:sn-glyceryl phosphate geranylgeranyltransferase (EC 2.5.1.41), encoded by MetaCyc_GHK2_1024_MONOMER.
- Geranylgeranyl diphosphate + sn-3-O-(geranylgeranyl)glycerol 1-phosphate(2-) ⇌ diphosphate(3-) + 2,3-bis-O-(geranylgeranyl)glycerol 1-phosphate(2-) in the intracellular. Geranylgeranyl diphosphate:sn-3-O-(geranylgeranyl)glycerol 1-phosphate geranylgeranyltransferase (EC 2.5.1.42), encoded by MetaCyc_GHK2_1203_MONOMER.
- H(+) + diphosphate(3-) + CDP-2,3-bis-O-(geranylgeranyl)-sn-glycerol ⇌ H(+) + 2,3-bis-O-(geranylgeranyl)glycerol 1-phosphate(2-) + CTP(3-) in the intracellular. CTP:2,3-bis-O-(geranylgeranyl)-sn-glycerol-1-phosphate cytidylyltransferase (EC 2.7.7.67), no gene assigned.
- H(+) + diphosphate(3-) + CDP-glycerol(2-) ⇌ H(+) + CTP(3-) + sn-glycerol 3-phosphate(2-) in the intracellular. CTP:sn-glycerol-3-phosphate cytidylyltransferase (EC 2.7.7.39), encoded by MetaCyc_GHK2_203_MONOMER.
- H2O + L-alpha-glycerophosphocholine ⇌ H(+) + sn-glycerol 3-phosphate(2-) + choline in the intracellular. sn-Glycero-3-phosphocholine glycerophosphohydrolase (EC 3.1.4.2, 3.1.4.46), encoded by SMAR_RS01310 or SMAR_RS03515 or SMAR_RS03595.
- H(+) + CMP + 3-(3-sn-phosphatidyl)-sn-glycerol 1-phosphate ⇌ a CDP-diacylglycerol + sn-glycerol 3-phosphate(2-) in the intracellular. CDP-diacylglycerol:sn-glycerol-3-phosphate 3-phosphatidyltransferase (EC 2.7.8.5), encoded by pgsA.

Genes: SMAR_RS01310, SMAR_RS03515, SMAR_RS03595, SMAR_RS01295, pgsA, MetaCyc_GHK2_1203_MONOMER, MetaCyc_GHK2_203_MONOMER, MetaCyc_GHK2_1024_MONOMER, MetaCyc_GHK2_967_MONOMER